One subsystem of SRR9275248.asm1 (Gibbons-Lab/2021_microbiome_course_data), a genome-scale metabolic model of an organism or community that the file does not name: 4 reactions and 4 genes.
The model file names no subsystems; reactions are grouped by the subsystem or pathway that their identifiers have in BiGG, VMH, KEGG or MetaCyc, so a group may be only a fragment of its pathway.

- 4 Hydroxy 2 oxoglutarate ⇌ Glyoxylate + Pyruvate in the cytosol. 2-dehydro-3-deoxy-phosphogluconate aldolase (EC 4.1.3.16, 4.1.3.42), no gene assigned.
- Glyoxylate + H2O + NAD+ → 2 H+ + NADH + Oxalate in the cytosol. Glyoxylate oxidase, encoded by k141_28_242 or k141_31_18.
- Glyoxylate + L-Serine ⇌ Glycine + Hydroxypyruvate in the cytosol. Serine-glyoxilate aminotransferase (EC 2.6.1.45), no gene assigned.
- (R)-3-Hydroxybutyryl-CoA ⇌ Crotonoyl-CoA + H2O in the cytosol. (3R)-3-Hydroxybutanoyl-CoA hydro-lyase (EC 4.2.1.55), encoded by k141_29_53 or k141_29_54.

Genes: k141_28_242, k141_31_18, k141_29_53, k141_29_54

Subsystem: Glyoxylate and dicarboxylate metabolism